Cardiolipin Biosynthesis CL(16:1(9Z)/18:2(9Z,12Z)/16:1(9Z)/18:4(6Z,9Z,12Z,15Z)) (SMP0284578)

Organism: Mus musculus
Category: Metabolite Pathway / Metabolic

Description:
Cardiolipin (CL) is an important component of the inner mitochondrial membrane where it constitutes about 20% of the total lipid composition. It is essential for the optimal function of numerous enzymes that are involved in mitochondrial energy metabolism (Wikipedia). Cardiolipin biosynthesis occurs mainly in the mitochondria, but there also exists an alternative synthesis route for CDP-diacylglycerol that takes place in the endoplasmic reticulum. This second route may supplement this pathway. All membrane-localized enzymes are coloured dark green in the image. First, dihydroxyacetone phosphate (or glycerone phosphate) from glycolysis is used by the cytosolic enzyme glycerol-3-phosphate dehydrogenase [NAD(+)] to synthesize sn-glycerol 3-phosphate. Second, the mitochondrial outer membrane enzyme glycerol-3-phosphate acyltransferase esterifies an acyl-group to the sn-1 position of sn-glycerol 3-phosphate to form 1-acyl-sn-glycerol 3-phosphate (lysophosphatidic acid or LPA). Third, the enzyme 1-acyl-sn-glycerol-3-phosphate acyltransferase converts LPA into phosphatidic acid (PA or 1,2-diacyl-sn-glycerol 3-phosphate) by esterifying an acyl-group to the sn-2 position of the glycerol backbone. PA is then transferred to the inner mitochondrial membrane to continue cardiolipin synthesis. Fourth, magnesium-dependent phosphatidate cytidylyltransferase catalyzes the conversion of PA into CDP-diacylglycerol. Fifth, CDP-diacylglycerol--glycerol-3-phosphate 3-phosphatidyltransferase synthesizes phosphatidylglycerophosphate (PGP). Sixth, phosphatidylglycerophosphatase and protein-tyrosine phosphatase dephosphorylates PGP to form phosphatidylglycerol (PG). Last, cardiolipin synthase catalyzes the synthesis of cardiolipin by transferring a phosphatidyl group from a second CDP-diacylglycerol to PG. It requires a divalent metal cation cofactor.

References:
PMID 3027100, PMID 3755721, PMID 3015943, PMID 1721057, PMID 16682971, PMID 16141072